Aromatic Acid Breakdown in Bacillus pseudomycoides DSM 12442
Subsystem of EMBL GEMs Bacillus pseudomycoides DSM 12442, a genome-scale metabolic model of Bacillus pseudomycoides DSM 12442. It holds 3 reactions and 2 genes.
The model file names no subsystems; reactions are grouped by the subsystem or pathway that their identifiers have in BiGG, VMH, KEGG or MetaCyc, so a group may be only a fragment of its pathway.

reaction | equation | compartment | EC | gene rule | PMID
3HOXPACt2pp: HPA permease | H+ [periplasm] + 3 Hydroxyphenylacetic acid [periplasm] => H+ [cytosol] + 3 Hydroxyphenylacetic acid [cytosol] | several | - | phnF [WP_077293862_1] | -
3HPAOX: HPA monooxygenase | H+ + NADH + O2 + 3 Hydroxyphenylacetic acid => H2O + NAD+ + 3-4-Dihydroxyphenylacetate | cytosol | 1.14.14.9 | - | -
PACt1: Phenylacetic acid transport via outer membrane porin | Phenylacetic acid [extracellular space] <=> Phenylacetic acid [periplasm] | several | - | BPMYX0001_RS14710 [WP_006095574_1] | -

Genes: phnF, BPMYX0001_RS14710